Path2Models BMID000000141786: Galactose metabolism
Organism: Streptococcus macedonicus (strain ACA-DC 198)
29 reactions and 28 genes.
The model assigns no subsystems; reactions are grouped by the KEGG pathway of their KEGG reaction, so a group may be only a fragment of its pathway. Arrows are two-way because the pipeline did not curate directions.

1. alpha-D-Glucose 1-phosphate 1,6-phosphomutase (MNXR34277_i), EC 5.4.2.10, 5.4.2.2, 5.4.2.5, 5.4.2.6, 5.4.2.8
   alpha-D-glucose 6-phosphate(2-) <=> alpha-D-glucose 1-phosphate(2-)  (intracellular)
   Genes: SMA_1040
   KEGG R00959

2. UTP:alpha-D-glucose-1-phosphate uridylyltransferase (MNXR37123_i), EC 2.7.7.9
   H(+) + diphosphate(3-) + UDP-D-glucose(2-) <=> H(+) + UTP (3-) + alpha-D-glucose 1-phosphate(2-)  (intracellular)
   Genes: SMA_2054
   KEGG R00289

3. UDP-glucose:alpha-D-galactose-1-phosphate uridylyltransferase (MNXR56013_i), EC 2.7.7.12
   alpha-D-galactose 1-phosphate(2-) + UDP-D-glucose(2-) <=> alpha-D-glucose 1-phosphate(2-) + UDP-alpha-D-galactose  (intracellular)
   Genes: SMA_0224
   KEGG R00955

4. UDP-glucose 4-epimerase (MNXR55998_i), EC 5.1.3.2
   UDP-D-glucose(2-) <=> UDP-alpha-D-galactose  (intracellular)
   Genes: SMA_0225
   KEGG R00291

5. UTP:alpha-D-galactose-1-phosphate uridylyltransferase (MNXR55540_i), EC 2.7.7.10
   H(+) + diphosphate(3-) + UDP-alpha-D-galactose <=> H(+) + UTP (3-) + alpha-D-galactose 1-phosphate(2-)  (intracellular)
   Genes: SMA_0224
   KEGG R00502

6. ATP:D-galactose 1-phosphotransferase (MNXR32659_i), EC 2.7.1.6
   H(+) + alpha-D-galactose 1-phosphate(2-) + ADP <=> ATP + D-galactopyranose  (intracellular)
   Genes: SMA_0223
   KEGG R01092

7. R03634 (MNXR35877_i), EC 3.2.1.22
   raffinose + D-galactopyranose <=> stachyose + H2O  (intracellular)
   Genes: SMA_0216
   KEGG R03634, R06152

8. Stachyose fructohydrolase (MNXR59507_i), EC 3.2.1.26
   stachyose + H2O <=> beta-D-fructofuranose + manninotriose  (intracellular)
   Genes: SMA_1805
   KEGG R03635, R06101

9. R05549 (MNXR59878_i), EC 3.2.1.22
   melibiose + D-galactopyranose <=> manninotriose + H2O  (intracellular)
   Genes: SMA_0216
   KEGG R05549, R06096

10. Raffinose fructohydrolase (MNXR55876_i), EC 3.2.1.26
   H2O + raffinose <=> melibiose + beta-D-fructofuranose  (intracellular)
   Genes: SMA_1805
   KEGG R02410, R06100

11. melibiose galactohydrolase (MNXR31035_i), EC 3.2.1.20, 3.2.1.22
   melibiose + H2O <=> D-glucopyranose + D-galactopyranose  (intracellular)
   Genes: SMA_0216
   KEGG R01101, R06091

12. Raffinose galactohydrolase (MNXR32322_i), EC 3.2.1.22
   H2O + raffinose <=> sucrose + D-galactopyranose  (intracellular)
   Genes: SMA_0216
   KEGG R01103, R06070

13. Galactosylglycerol galactohydrolase (MNXR31560_i), EC 3.2.1.22
   H2O + 3-beta-D-galactosyl-sn-glycerol <=> alditol + D-galactopyranose  (intracellular)
   Genes: SMA_0216
   KEGG R01104

14. Epimelibiose galactohydrolase (MNXR31168_i), EC 3.2.1.22
   H2O + Epimelibiose <=> D-mannopyranose + D-galactopyranose  (intracellular)
   Genes: SMA_0216
   KEGG R01329, R06142

15. Melibiitol galactohydrolase (MNXR55703_i), EC 3.2.1.22
   H2O + 1-O-β-D-glucopyranosyl-D-mannitol <=> D-glucitol + D-galactopyranose  (intracellular)
   Genes: SMA_0216
   KEGG R02926

16. 3-O-alpha-D-Galactosyl-1D-myo-inositol galactohydrolase (MNXR31508_i), EC 3.2.1.22
   H2O + alpha-D-galactosyl-(1->3)-1D-myo-inositol <=> myo-inositol + D-galactopyranose  (intracellular)
   Genes: SMA_0216
   KEGG R01194, R06093

17. UTP:D-Tagatose 6-phosphate 1-phosphotransferase (MNXR59464_i), EC 2.7.1.11
   2 H(+) + D-tagatose 1,6-bisphosphate + UDP <=> UTP (3-) + D-tagatofuranose 6-phosphate(2-)  (intracellular)
   Genes: SMA_0901 or SMA_0200 or SMA_1161
   KEGG R03238

18. ATP:D-tagatose-6-phosphate 1-phosphotransferase (MNXR4173_i), EC 2.7.1.11, 2.7.1.144, 2.7.1.145, 2.7.1.56
   H(+) + D-tagatose 1,6-bisphosphate + ADP <=> ATP + D-tagatofuranose 6-phosphate(2-)  (intracellular)
   Genes: SMA_0200 or SMA_1161 or SMA_0901
   KEGG R03236

19. CTP:D-Tagatose 6-phosphate 1-phosphotransferase (MNXR59463_i), EC 2.7.1.11
   2 H(+) + D-tagatose 1,6-bisphosphate + CDP <=> CTP(3-) + D-tagatofuranose 6-phosphate(2-)  (intracellular)
   Genes: SMA_0901 or SMA_0200 or SMA_1161
   KEGG R03237

20. ITP:D-Tagatose 6-phosphate 1-phosphotransferase (MNXR59465_i), EC 2.7.1.11
   2 H(+) + D-tagatose 1,6-bisphosphate + IDP <=> ITP(3-) + D-tagatofuranose 6-phosphate(2-)  (intracellular)
   Genes: SMA_0901 or SMA_0200 or SMA_1161
   KEGG R03239

21. D-Galactose 6-phosphate ketol-isomerase (MNXR55526_i), EC 5.3.1.26
   D-tagatofuranose 6-phosphate(2-) <=> D-galactose 6-phosphate  (intracellular)
   Genes: SMA_0198 or SMA_0199 or SMA_1162 or SMA_1163
   KEGG R03240

22. Lactose 6-phosphate 6-phosphogalactohydrolase (MNXR59466_i), EC 3.2.1.85
   H2O + lactose 6-phosphate <=> beta-D-glucose + D-galactose 6-phosphate  (intracellular)
   Genes: SMA_0207 or SMA_1157
   KEGG R03256, R06110

23. ATP:alpha-D-glucose 6-phosphotransferase (MNXR14890_i), EC 2.7.1.1, 2.7.1.2
   H(+) + alpha-D-glucose 6-phosphate(2-) + ADP <=> ATP + alpha-D-glucose  (intracellular)
   Genes: SMA_0546 or SMA_1164
   KEGG R01786

24. alpha-D-Glucose 6-phosphate phosphohydrolase (MNXR14892_i), EC 3.1.3.9
   H2O + alpha-D-glucose 6-phosphate(2-) <=> phosphate + alpha-D-glucose  (intracellular)
   Genes: SMA_0546 or SMA_1164
   KEGG R01788

25. Protein-N(pai)-phosphohistidine:sugar N(pai)-phosphotransferase (MNXR16200_i), EC 2.7.1.69
   2 H(+) + galactitol 1-phosphate + Protein histidine <=> galactitol + Protein N(pi)-phospho-L-histidine  (intracellular)
   Genes: SMA_0202 or SMA_0203 or SMA_0204
   KEGG R05570

26. Protein-N(pai)-phosphohistidine:sugar N(pai)-phosphotransferase (MNXR15663_i), EC 2.7.1.69
   2 H(+) + lactose 6-phosphate + Protein histidine <=> lactose + Protein N(pi)-phospho-L-histidine  (intracellular)
   Genes: SMA_0209 or SMA_0210 or SMA_1158 or SMA_1159
   KEGG R04393, R06237

27. Protein-N(pai)-phosphohistidine:N-Acetyl-D-galactosamine N(pai)-phosphotransferase (MNXR60756_i), EC 2.7.1.69
   2 H(+) + Protein histidine + N-acetyl-D-galactosamine 6-phosphate <=> N-acetyl-D-galactosamine + Protein N(pi)-phospho-L-histidine  (intracellular)
   Genes: SMA_0126
   KEGG R08366

28. Protein-N(pai)-phosphohistidine:D-Galactosamine N(pai)-phosphotransferase (MNXR60757_i), EC 2.7.1.69
   2 H(+) + D-galactosamine 6-phosphate + Protein histidine <=> Protein N(pi)-phospho-L-histidine + D-Chondrosamine  (intracellular)
   Genes: SMA_0126
   KEGG R08367

29. D-tagatose 1,6-bisphosphate D-glyceraldehyde-3-phosphate-lyase (glycerone-phosphate-forming) (MNXR5031_i), EC 4.1.2.40
   D-tagatose 1,6-bisphosphate <=> D-glyceraldehyde 3-phosphate + glycerone phosphate  (intracellular)
   Genes: SMA_0201 or SMA_1160
   KEGG R01069